Fatty Acid Degradation in an organism or community that the file does not name
Subsystem of iABA974 (AzizBenA/iABA974_SoF1_GEM), a genome-scale metabolic model of an organism or community that the file does not name. It holds 7 reactions and 7 genes.
The model file names no subsystems; reactions are grouped by the subsystem or pathway that their identifiers have in BiGG, VMH, KEGG or MetaCyc, so a group may be only a fragment of its pathway.

1. Acyl-CoA dehydrogenase (butanoyl-CoA) (ACOAD1), EC 1.3.1.44, 1.3.1.9, 1.3.99.2
   Crotonoyl-CoA + H+ + Nicotinamide adenine dinucleotide - reduced → Butanoyl-CoA + Nicotinamide adenine dinucleotide  (cytosol)
   Genes: AAFOLC_10690
   KEGG R01171; MetaNetX MNXR95305

2. Acyl-CoA dehydrogenase (hexanoyl-CoA) (ACOAD2), EC 1.3.1.44
   H+ + Trans-Hex-2-enoyl-CoA + Nicotinamide adenine dinucleotide - reduced ⇌ Hexanoyl-CoA (n-C6:0CoA) + Nicotinamide adenine dinucleotide  (cytosol)
   Genes: AAFOLC_10690
   MetaNetX MNXR95308

3. Acyl-CoA dehydrogenase (octanoyl-CoA) (ACOAD3), EC 1.3.99.3
   Nicotinamide adenine dinucleotide + Octanoyl-CoA (n-C8:0CoA) ⇌ H+ + Nicotinamide adenine dinucleotide - reduced + Trans-Oct-2-enoyl-CoA  (cytosol)
   Genes: AAFOLC_10690
   MetaNetX MNXR95310

4. Fatty acid  CoA ligase  tetradecanoate (FACOAL140)
   ATP + Coenzyme A + Tetradecanoate (n-C14:0) → AMP + Diphosphate + Tetradecanoyl-CoA (n-C14:0CoA)  (cytosol)
   Genes: AAFOLC_04705 or AAFOLC_17045 or AAFOLC_19785
   MetaNetX MNXR99145

5. Acyl-CoA dehydrogenase (tetradecanoyl-CoA) (ACOAD6), EC 1.3.99.3
   Nicotinamide adenine dinucleotide + Tetradecanoyl-CoA (n-C14:0CoA) ⇌ H+ + Nicotinamide adenine dinucleotide - reduced + Trans-Tetradec-2-enoyl-CoA  (cytosol)
   Genes: AAFOLC_10690
   MetaNetX MNXR95315

6. HBCH
   (S)-3-Hydroxybutanoyl-CoA + 4 H+ → Crotonyl-CoA + H2O  (cytosol)
   Genes: AAFOLC_14765 or AAFOLC_17620

7. R hydroxy acyl CoA thioesterase  C40 (HBRCH)
   (R)-3-Hydroxybutyryl-CoA + H2O → (R)-3-Hydroxybutanoate + Coenzyme A + H+  (cytosol)
   Genes: AAFOLC_00890

Genes: AAFOLC_10690, AAFOLC_04705, AAFOLC_17045, AAFOLC_19785, AAFOLC_14765, AAFOLC_17620, AAFOLC_00890